BC (cumbof/muODE): tunicamycin biosynthesis
Organism: an organism or community that the file does not name
30 reactions and 3 genes.

reaction | equation | compartment | EC | gene rule | PMID
NAD+ phosphohydrolase | H2O + NAD -> 2 H+ + AMP + Nicotinamide ribonucleotide | cytosol | 3.6.1.23, 3.6.1.9 | CP022412_2_3268 or CP022412_2_963 | -
Nicotinamide ribonucleotide phosphohydrolase | H2O + Nicotinamide ribonucleotide -> Phosphate + N-Ribosylnicotinamide | cytosol | 3.1.3.5 | CP022412_2_1333 | -
FAD nucleotidohydrolase | H2O + FAD -> 2 H+ + AMP + FMN | cytosol | 3.6.1.23, 3.6.1.9 | CP022412_2_3268 or CP022412_2_963 | -
Adenosine 5'-monophosphate phosphohydrolase | H2O + AMP -> Phosphate + Adenosine | cytosol | 3.1.3.5 | CP022412_2_1333 | -
UDP-glucose glucophosphohydrolase | H2O + UDP-glucose -> 2 H+ + UMP + Glucose-1-phosphate | cytosol | 3.6.1.23, 3.6.1.9 | CP022412_2_3268 or CP022412_2_963 | -
Uridine 5'-monophosphate phosphohydrolase | H2O + UMP -> Phosphate + Uridine | cytosol | 3.1.3.5 | CP022412_2_1333 | -
GTP diphosphohydrolase (diphosphate-forming) | H2O + GTP -> 2 H+ + PPi + GMP | cytosol | 3.6.1.23, 3.6.1.9 | CP022412_2_3268 or CP022412_2_963 | -
Guanosine 5'-monophosphate phosphohydrolase | H2O + GMP -> Phosphate + Guanosine | cytosol | 3.1.3.5 | CP022412_2_1333 | -
3'-phosphoadenylyl-sulfate sulfohydrolase | H2O + 3-phosphoadenylylsulfate -> 2 H+ + Adenosine 3-5-bisphosphate + Sulfate | cytosol | 3.6.1.23, 3.6.1.9 | CP022412_2_3268 or CP022412_2_963 | -
Cytidine-5'-monophosphate phosphohydrolase | H2O + CMP -> Phosphate + Cytidine | cytosol | 3.1.3.5 | CP022412_2_1333 | -
Uridine triphosphate pyrophosphohydrolase | H2O + UTP -> 2 H+ + PPi + UMP | cytosol | 3.6.1.23, 3.6.1.9 | CP022412_2_3268 or CP022412_2_963 | -
Inosine 5'-triphosphate pyrophosphohydrolase | H2O + ITP -> 2 H+ + PPi + IMP | cytosol | 3.6.1.23, 3.6.1.9 | CP022412_2_3268 or CP022412_2_963 | -
Inosine 5'-monophosphate phosphohydrolase | H2O + IMP -> Phosphate + Inosine | cytosol | 3.1.3.5 | CP022412_2_1333 | -
Thymidylate 5'-phosphohydrolase | H2O + dTMP -> Phosphate + Thymidine | cytosol | 3.1.3.5 | CP022412_2_1333 | -
2'-Deoxycytidine 5'-monophosphate phosphohydrolase | H2O + dCMP -> Phosphate + Deoxycytidine | cytosol | 3.1.3.5 | CP022412_2_1333 | -
2'-Deoxyguanosine 5'-triphosphate diphosphohydrolase | H2O + dGTP -> 2 H+ + PPi + dGMP | cytosol | 3.6.1.23, 3.6.1.9 | CP022412_2_3268 or CP022412_2_963 | -
2'-Deoxyguanosine 5'-monophosphate phosphohydrolase | H2O + dGMP -> Phosphate + Deoxyguanosine | cytosol | 3.1.3.5 | CP022412_2_1333 | -
2'-Deoxyadenosine 5'-monophosphate phosphohydrolase | H2O + dAMP -> Phosphate + Deoxyadenosine | cytosol | 3.1.3.5 | CP022412_2_1333 | -
dUTP nucleotidohydrolase | H2O + dUTP -> 2 H+ + PPi + dUMP | cytosol | 3.6.1.23, 3.6.1.9 | CP022412_2_3268 or CP022412_2_963 | -
2'-Deoxyuridine 5'-monophosphate phosphohydrolase | H2O + dUMP -> Phosphate + Deoxyuridine | cytosol | 3.1.3.5 | CP022412_2_1333 | -
XTP pyrophosphohydrolase | H2O + XTP -> 2 H+ + PPi + XMP | cytosol | 3.6.1.23, 3.6.1.9 | CP022412_2_3268 or CP022412_2_963 | -
Xanthosine 5'-phosphate phosphohydrolase | H2O + XMP -> Phosphate + Xanthosine | cytosol | 3.1.3.5 | CP022412_2_1333 | -
Deamino-NAD+ nucleotidohydrolase | H2O + Deamido-NAD -> 2 H+ + AMP + Nicotinate ribonucleotide | cytosol | 3.6.1.23, 3.6.1.9 | CP022412_2_3268 or CP022412_2_963 | -
Nicotinate D-ribonucleotide phosphohydrolase | H2O + Nicotinate ribonucleotide -> Phosphate + Nicotinate D-ribonucleoside | cytosol | 3.1.3.5 | CP022412_2_1333 | -
Dephospho-CoA nucleotidohydrolase | H2O + Dephospho-CoA -> 2 H+ + AMP + Phosphopantetheine | cytosol | 3.6.1.23, 3.6.1.9 | CP022412_2_3268 or CP022412_2_963 | -
2'-Deoxyinosine-5'-triphosphate pyrophosphohydrolase | H2O + dITP -> 2 H+ + PPi + dIMP | cytosol | 3.6.1.23, 3.6.1.9 | CP022412_2_3268 or CP022412_2_963 | -
5'-nucleotidase (dIMP) | H2O + dIMP -> Phosphate + Deoxyinosine | cytosol | 3.1.3.5 | CP022412_2_1333 | -
5'-ribonucleotide phosphohydrolase | H2O + 5'-Ribonucleotide -> H+ + Phosphate + Ribonucleoside | cytosol | 3.1.3.5 | CP022412_2_1333 | -
Dinucleotide nucleotidohydrolase | H2O + Dinucleotide -> 2 Mononucleotide | cytosol | 3.6.1.23, 3.6.1.9 | CP022412_2_3268 or CP022412_2_963 | -
inosine triphosphate pyrophosphatase | H2O + 6-Thioinosine-5'-triphosphate -> H+ + PPi + 6-Thioinosine 5'-monophosphate | cytosol | 3.6.1.23, 3.6.1.9 | CP022412_2_3268 or CP022412_2_963 | -